Pathway: 2-Oxocarboxylic acid metabolism - Marinobacter psychrophilus
KEGG pathway mpq01210
Organism: Marinobacter psychrophilus (Prokaryotes > Bacteria > other Gammaproteobacteria > Marinobacter)
Genes are placed on KEGG's reference pathway by orthology. The organism may not use every step.
Class: Pathway map

## Valine/isoleucine biosynthesis, pyruvate => valine / 2-oxobutanoate => isoleucine (module M00019, complete in this genome)
(1) Pyruvate => (S)-2-Acetolactate. (S)-2-Acetolactate + CO2 <=> 2 Pyruvate (R00226, EC 2.2.1.6). Catalysed by acetolactate synthase I/II/III large subunit: ABA45_00605, ABA45_01745, ABA45_03885, ABA45_12075, ABA45_16105; acetolactate synthase I/III small subunit: ilvH (ABA45_03890); acetolactate synthase II small subunit: ABA45_12080.
(2) (S)-2-Acetolactate <=> 3-Hydroxy-3-methyl-2-oxobutanoic acid (R05071, EC 1.1.1.86). Catalysed by ketol-acid reductoisomerase: ABA45_03895.
(3) 3-Hydroxy-3-methyl-2-oxobutanoic acid => (R)-2,3-Dihydroxy-3-methylbutanoate. (R)-2,3-Dihydroxy-3-methylbutanoate + NADP+ <=> 3-Hydroxy-3-methyl-2-oxobutanoic acid + NADPH + H+ (R04440, EC 1.1.1.86). Catalysed by ketol-acid reductoisomerase: ABA45_03895.
- Alternative to steps 2-3: (S)-2-Acetolactate => (R)-2,3-Dihydroxy-3-methylbutanoate. (R)-2,3-Dihydroxy-3-methylbutanoate + NADP+ <=> (S)-2-Acetolactate + NADPH + H+ (R04439, EC 1.1.1.86). Catalysed by ketol-acid reductoisomerase: ABA45_03895.
(4) (R)-2,3-Dihydroxy-3-methylbutanoate => 3-Methyl-2-oxobutanoic acid. (R)-2,3-Dihydroxy-3-methylbutanoate <=> 3-Methyl-2-oxobutanoic acid + H2O (R04441, EC 4.2.1.9). Catalysed by dihydroxy-acid dehydratase: ABA45_18145.
(5) 3-Methyl-2-oxobutanoic acid <=> L-Valine. L-Valine + 2-Oxoglutarate <=> 3-Methyl-2-oxobutanoic acid + L-Glutamate (R01214, EC 2.6.1.42). Catalysed by branched-chain amino acid aminotransferase: ABA45_03420.
(6) New starting compound: 2-Oxobutanoate => (S)-2-Aceto-2-hydroxybutanoate. Pyruvate + 2-Oxobutanoate <=> (S)-2-Aceto-2-hydroxybutanoate + CO2 (R08648, EC 2.2.1.6). Catalysed by acetolactate synthase I/II/III large subunit: ABA45_00605, ABA45_01745, ABA45_03885, ABA45_12075, ABA45_16105; acetolactate synthase I/III small subunit: ilvH; acetolactate synthase II small subunit: ABA45_12080.
(7) (S)-2-Aceto-2-hydroxybutanoate <=> (R)-3-Hydroxy-3-methyl-2-oxopentanoate (R05069, EC 1.1.1.86). Catalysed by ketol-acid reductoisomerase: ABA45_03895.
(8) (R)-3-Hydroxy-3-methyl-2-oxopentanoate => (R)-2,3-Dihydroxy-3-methylpentanoate. (R)-2,3-Dihydroxy-3-methylpentanoate + NADP+ <=> (R)-3-Hydroxy-3-methyl-2-oxopentanoate + NADPH + H+ (R05068, EC 1.1.1.86). Catalysed by ketol-acid reductoisomerase: ABA45_03895.
(9) (R)-2,3-Dihydroxy-3-methylpentanoate => (S)-3-Methyl-2-oxopentanoic acid. (R)-2,3-Dihydroxy-3-methylpentanoate <=> (S)-3-Methyl-2-oxopentanoic acid + H2O (R05070, EC 4.2.1.9). Catalysed by dihydroxy-acid dehydratase: ABA45_18145.
(10) (S)-3-Methyl-2-oxopentanoic acid <=> L-Isoleucine. L-Isoleucine + 2-Oxoglutarate <=> (S)-3-Methyl-2-oxopentanoic acid + L-Glutamate (R02199, EC 2.6.1.42). Catalysed by branched-chain amino acid aminotransferase: ABA45_03420.

## Citrate cycle, first carbon oxidation, oxaloacetate => 2-oxoglutarate (module M00010, complete in this genome)
(1) Oxaloacetate + Acetyl-CoA => Citrate. Citrate + CoA <=> Acetyl-CoA + H2O + Oxaloacetate (R00351, EC 2.3.3.1, 2.3.3.5). Catalysed by citrate synthase: gltA (ABA45_08145); 2-methylcitrate synthase: ABA45_10485.
(2) Citrate => Isocitrate. Citrate <=> cis-Aconitate + H2O (R01325, EC 4.2.1.3). Catalysed by aconitate hydratase 2 / 2-methylisocitrate dehydratase: ABA45_11540; aconitate hydratase A / 2-methylisocitrate dehydratase: ABA45_17070. Then: Isocitrate <=> cis-Aconitate + H2O (R01900, EC 4.2.1.3). Catalysed by aconitate hydratase 2 / 2-methylisocitrate dehydratase: ABA45_11540; aconitate hydratase A / 2-methylisocitrate dehydratase: ABA45_17070. Alternatively: Citrate <=> Isocitrate (R01324, EC 4.2.1.3). Catalysed by aconitate hydratase 2 / 2-methylisocitrate dehydratase: ABA45_11540; aconitate hydratase A / 2-methylisocitrate dehydratase: ABA45_17070.
(3) Isocitrate => 2-Oxoglutarate. Isocitrate + NADP+ <=> Oxalosuccinate + NADPH + H+ (R01899, EC 1.1.1.42). Catalysed by isocitrate dehydrogenase: ABA45_00415, ABA45_09305. Then: Oxalosuccinate <=> 2-Oxoglutarate + CO2 (R00268, EC 1.1.1.42). Catalysed by isocitrate dehydrogenase: ABA45_00415, ABA45_09305. Alternatively: Isocitrate + NADP+ <=> 2-Oxoglutarate + CO2 + NADPH + H+ (R00267, EC 1.1.1.42). Catalysed by isocitrate dehydrogenase: ABA45_00415, ABA45_09305.

## Leucine biosynthesis, 2-oxoisovalerate => 2-oxoisocaproate (module M00432, complete in this genome)
(1) 3-Methyl-2-oxobutanoic acid + Acetyl-CoA => alpha-Isopropylmalate. alpha-Isopropylmalate + CoA <=> Acetyl-CoA + 3-Methyl-2-oxobutanoic acid + H2O (R01213, EC 2.3.3.13). Catalysed by 2-isopropylmalate synthase: ABA45_03930, ABA45_11015.
(2) alpha-Isopropylmalate => (2R,3S)-3-Isopropylmalate. alpha-Isopropylmalate <=> 2-Isopropylmaleate + H2O (R03968, EC 4.2.1.33). Catalysed by 3-isopropylmalate/(R)-2-methylmalate dehydratase large subunit: ABA45_10095; 3-isopropylmalate/(R)-2-methylmalate dehydratase small subunit: ABA45_10090. Then: (2R,3S)-3-Isopropylmalate <=> 2-Isopropylmaleate + H2O (R04001, EC 4.2.1.33). Catalysed by 3-isopropylmalate/(R)-2-methylmalate dehydratase large subunit: ABA45_10095; 3-isopropylmalate/(R)-2-methylmalate dehydratase small subunit: ABA45_10090.
(3) (2R,3S)-3-Isopropylmalate => 4-Methyl-2-oxopentanoate. (2R,3S)-3-Isopropylmalate + NAD+ <=> (2S)-2-Isopropyl-3-oxosuccinate + NADH + H+ (R04426, EC 1.1.1.85). Catalysed by 3-isopropylmalate dehydrogenase: ABA45_10085. Then: 4-Methyl-2-oxopentanoate + CO2 <=> (2S)-2-Isopropyl-3-oxosuccinate (R01652). Non-enzymatic.

## Ornithine biosynthesis, glutamate => ornithine (module M00028, partly present)
(1) L-Glutamate => N-Acetyl-L-glutamate. Acetyl-CoA + L-Glutamate <=> CoA + N-Acetyl-L-glutamate (R00259, EC 2.3.1.1). Catalysed by glutamate N-acetyltransferase / amino-acid N-acetyltransferase: argJ (ABA45_04105); amino-acid N-acetyltransferase: ABA45_16665.
(2) N-Acetyl-L-glutamate => N-Acetyl-L-glutamate 5-phosphate. ATP + N-Acetyl-L-glutamate <=> ADP + N-Acetyl-L-glutamate 5-phosphate (R02649, EC 2.7.2.8). Catalysed by acetylglutamate kinase: ABA45_16680.
(3) N-Acetyl-L-glutamate 5-phosphate => N-Acetyl-L-glutamate 5-semialdehyde. N-Acetyl-L-glutamate 5-semialdehyde + Orthophosphate + NADP+ <=> N-Acetyl-L-glutamate 5-phosphate + NADPH + H+ (R03443, EC 1.2.1.38). Catalysed by N-acetyl-gamma-glutamyl-phosphate reductase: ABA45_03050.
(4) N-Acetyl-L-glutamate 5-semialdehyde => N-Acetylornithine. Reaction R02283. No gene is listed for this step.
(5) N-Acetylornithine => L-Ornithine. N-Acetylornithine + H2O <=> Acetate + L-Ornithine (R00669, EC 3.5.1.16). Catalysed by acetylornithine deacetylase: ABA45_15455, ABA45_16670. Alternatively: N-Acetylornithine + L-Glutamate <=> L-Ornithine + N-Acetyl-L-glutamate (R02282, EC 2.3.1.35). Catalysed by glutamate N-acetyltransferase / amino-acid N-acetyltransferase: argJ.

## Isoleucine biosynthesis, pyruvate => 2-oxobutanoate (module M00535, partly present)
(1) Pyruvate => (R)-2-Methylmalate. Reaction R07399. No gene is listed for this step.
(2) (R)-2-Methylmalate => 2-Methylmaleate. (R)-2-Methylmalate <=> 2-Methylmaleate + H2O (R03896, EC 4.2.1.35). Catalysed by 3-isopropylmalate/(R)-2-methylmalate dehydratase large subunit: ABA45_10095; 3-isopropylmalate/(R)-2-methylmalate dehydratase small subunit: ABA45_10090.
(3) 2-Methylmaleate => D-erythro-3-Methylmalate. 2-Methylmaleate + H2O <=> D-erythro-3-Methylmalate (R03898, EC 4.2.1.35). Catalysed by 3-isopropylmalate/(R)-2-methylmalate dehydratase large subunit: ABA45_10095; 3-isopropylmalate/(R)-2-methylmalate dehydratase small subunit: ABA45_10090.
(4) D-erythro-3-Methylmalate => 2-Oxobutanoate. 2-Oxobutanoate + CO2 + NADH + H+ <=> D-erythro-3-Methylmalate + NAD+ (R00994, EC 1.1.1.85). Catalysed by 3-isopropylmalate dehydrogenase: ABA45_10085.

## Further reactions
- L-Aspartate => 4-Phospho-L-aspartate. ATP + L-Aspartate <=> ADP + 4-Phospho-L-aspartate (R00480, EC 2.7.2.4). Catalysed by aspartate kinase: ABA45_00660, ABA45_06935.
- 4-Phospho-L-aspartate => L-Aspartate 4-semialdehyde. L-Aspartate 4-semialdehyde + Orthophosphate + NADP+ <=> 4-Phospho-L-aspartate + NADPH + H+ (R02291, EC 1.2.1.11). Catalysed by aspartate-semialdehyde dehydrogenase: ABA45_10080.
- 2-Oxoglutarate <=> L-Glutamate. L-Alanine + 2-Oxoglutarate <=> Pyruvate + L-Glutamate (R00258, EC 2.6.1.2). Catalysed by alanine-synthesizing transaminase: ABA45_11205.
- Links 2-Oxoglutarate + L-Phenylalanine and L-Glutamate + Phenylpyruvate. L-Phenylalanine + 2-Oxoglutarate <=> Phenylpyruvate + L-Glutamate (R00694, EC 2.6.1.1). Catalysed by aspartate aminotransferase: ABA45_07220.
- Links 2-Oxoglutarate + L-Tyrosine and L-Glutamate + 3-(4-Hydroxyphenyl)pyruvate. L-Tyrosine + 2-Oxoglutarate <=> 3-(4-Hydroxyphenyl)pyruvate + L-Glutamate (R00734, EC 2.6.1.1). Catalysed by aspartate aminotransferase: ABA45_07220.
- 2-Oxoglutarate => Succinyl-CoA. 2-Oxoglutarate + CoA + NAD+ <=> Succinyl-CoA + CO2 + NADH + H+ (R08549, EC 1.2.1.105). Catalysed by 2-oxoglutarate dehydrogenase E1 component: ABA45_08170; dihydrolipoyl dehydrogenase: ABA45_08180, ABA45_16485; 2-oxoglutarate dehydrogenase E2 component (dihydrolipoamide succinyltransferase): ABA45_08175.
- 2-Oxoadipate => Glutaryl-CoA. 2-Oxoadipate + CoA + NAD+ <=> Glutaryl-CoA + CO2 + NADH + H+ (R01933, EC 1.2.1.-). Catalysed by dihydrolipoyl dehydrogenase: ABA45_08180, ABA45_16485; 2-oxoglutarate dehydrogenase E2 component (dihydrolipoamide succinyltransferase): ABA45_08175.
- Pyruvate => Acetyl-CoA. Pyruvate + CoA + NAD+ <=> Acetyl-CoA + CO2 + NADH + H+ (R00209, EC 1.2.1.104). Catalysed by pyruvate dehydrogenase E1 component: aceE (ABA45_15715); dihydrolipoyl dehydrogenase: ABA45_08180, ABA45_16485; pyruvate dehydrogenase E2 component (dihydrolipoyllysine-residue acetyltransferase): ABA45_15710.
- 3-Methyl-2-oxobutanoic acid => 2-Methylpropanoyl-CoA. 3-Methyl-2-oxobutanoic acid + CoA + NAD+ <=> 2-Methylpropanoyl-CoA + CO2 + NADH + H+ (R01210, EC 1.2.1.25). Catalysed by 2-oxoisovalerate dehydrogenase E1 component subunit alpha: ABA45_13510; 2-oxoisovalerate dehydrogenase E1 component subunit beta: ABA45_13515; dihydrolipoyl dehydrogenase: ABA45_08180, ABA45_16485; 2-oxoisovalerate dehydrogenase E2 component (dihydrolipoyl transacylase): ABA45_13520.
- 2-Oxobutanoate <=> (S)-2-Aminobutanoate. (S)-2-Aminobutanoate + 2-Oxoglutarate <=> 2-Oxobutanoate + L-Glutamate (R10991, EC 2.6.1.42). Catalysed by branched-chain amino acid aminotransferase: ABA45_03420.
- (S)-3-Methyl-2-oxopentanoic acid => (S)-2-Methylbutanoyl-CoA. (S)-3-Methyl-2-oxopentanoic acid + CoA + NAD+ <=> (S)-2-Methylbutanoyl-CoA + CO2 + NADH + H+ (R03171, EC 1.2.1.25). Catalysed by 2-oxoisovalerate dehydrogenase E1 component subunit alpha: ABA45_13510; 2-oxoisovalerate dehydrogenase E1 component subunit beta: ABA45_13515; dihydrolipoyl dehydrogenase: ABA45_08180, ABA45_16485; 2-oxoisovalerate dehydrogenase E2 component (dihydrolipoyl transacylase): ABA45_13520.
- Oxaloacetate <=> L-Aspartate. L-Aspartate + 2-Oxoglutarate <=> Oxaloacetate + L-Glutamate (R00355, EC 2.6.1.1). Catalysed by aspartate aminotransferase: ABA45_07220.
- alpha-Isopropylmalate => (2R,3S)-3-Isopropylmalate. (2R,3S)-3-Isopropylmalate <=> alpha-Isopropylmalate (R10170, EC 4.2.1.33). Catalysed by 3-isopropylmalate/(R)-2-methylmalate dehydratase large subunit: ABA45_10095; 3-isopropylmalate/(R)-2-methylmalate dehydratase small subunit: ABA45_10090.
- (2R,3S)-3-Isopropylmalate => 4-Methyl-2-oxopentanoate. (2R,3S)-3-Isopropylmalate + NAD+ <=> 4-Methyl-2-oxopentanoate + CO2 + NADH + H+ (R10052, EC 1.1.1.85). Catalysed by 3-isopropylmalate dehydrogenase: ABA45_10085.
- 4-Methyl-2-oxopentanoate <=> L-Leucine. L-Leucine + 2-Oxoglutarate <=> 4-Methyl-2-oxopentanoate + L-Glutamate (R01090, EC 2.6.1.42). Catalysed by branched-chain amino acid aminotransferase: ABA45_03420.
- 4-Methyl-2-oxopentanoate => 3-Methylbutanoyl-CoA. 4-Methyl-2-oxopentanoate + CoA + NAD+ <=> 3-Methylbutanoyl-CoA + CO2 + NADH + H+ (R01651, EC 1.2.1.25). Catalysed by 2-oxoisovalerate dehydrogenase E1 component subunit alpha: ABA45_13510; 2-oxoisovalerate dehydrogenase E1 component subunit beta: ABA45_13515; dihydrolipoyl dehydrogenase: ABA45_08180, ABA45_16485; 2-oxoisovalerate dehydrogenase E2 component (dihydrolipoyl transacylase): ABA45_13520.
- L-Alanine <=> Pyruvate. L-Alanine + Glyoxylate <=> Pyruvate + Glycine (R00369, EC 2.6.1.44). Catalysed by alanine-glyoxylate transaminase / serine-glyoxylate transaminase / serine-pyruvate transaminase: ABA45_01720.
- 2-(2'-Methylthio)ethylmalic acid <=> 3-(2'-Methylthio)ethylmalic acid (R08620, EC 4.2.1.170). Catalysed by 3-isopropylmalate/(R)-2-methylmalate dehydratase large subunit: ABA45_10095.
- Links 2-Oxo-5-methylthiopentanoic acid and Homomethionine. 2-Oxo-5-methylthiopentanoic acid + L-Amino acid <=> Homomethionine + 2-Oxo acid (R08622, EC 2.6.1.-). Catalysed by branched-chain amino acid aminotransferase: ABA45_03420.
- 2-(3'-Methylthio)propylmalic acid <=> 3-(3'-Methylthio)propylmalic acid (R08624, EC 4.2.1.170). Catalysed by 3-isopropylmalate/(R)-2-methylmalate dehydratase large subunit: ABA45_10095.
- Links 2-Oxo-6-methylthiohexanoic acid and Dihomomethionine. 2-Oxo-6-methylthiohexanoic acid + L-Amino acid <=> Dihomomethionine + 2-Oxo acid (R08626, EC 2.6.1.-). Catalysed by branched-chain amino acid aminotransferase: ABA45_03420.
- 2-(4'-Methylthio)butylmalic acid <=> 3-(4'-Methylthio)butylmalic acid (R08628, EC 4.2.1.170). Catalysed by 3-isopropylmalate/(R)-2-methylmalate dehydratase large subunit: ABA45_10095.
- 2-(5'-Methylthio)pentylmalic acid <=> 3-(5'-Methylthio)pentylmalic acid (R08634, EC 4.2.1.170). Catalysed by 3-isopropylmalate/(R)-2-methylmalate dehydratase large subunit: ABA45_10095.
- 2-(6'-Methylthio)hexylmalic acid <=> 3-(6'-Methylthio)hexylmalic acid (R08641, EC 4.2.1.170). Catalysed by 3-isopropylmalate/(R)-2-methylmalate dehydratase large subunit: ABA45_10095.
- 2-(7'-Methylthio)heptylmalic acid <=> 3-(7'-Methylthio)heptylmalic acid (R08645, EC 4.2.1.170). Catalysed by 3-isopropylmalate/(R)-2-methylmalate dehydratase large subunit: ABA45_10095.

## Modules complete in this genome
- Valine/isoleucine biosynthesis, pyruvate => valine / 2-oxobutanoate => isoleucine (M00019)
- Citrate cycle, first carbon oxidation, oxaloacetate => 2-oxoglutarate (M00010)
- Leucine biosynthesis, 2-oxoisovalerate => 2-oxoisocaproate (M00432)
- Pyruvate oxidation, pyruvate => acetyl-CoA (M00307)
